One subsystem of Carnobacterium_maltaromaticum_A39_bc83_testmultiplegenomes (TheMEMOLab/SalmonMicrobialGenomeAtlas_SMGA), a genome-scale metabolic model of Carnobacterium maltaromaticum: 18 reactions and 3 genes.

- L-alanyl-L-aspartate + H2O <-> L-alanine + L-aspartate in the cytosol. Hydrolysis of L-alanyl-L-aspartate, encoded by (Carnobacterium_maltaromaticum_A39_bc83__testmultiplegenomes.RAST.CDS.902 or Carnobacterium_maltaromaticum_A39_bc83__testmultiplegenomes.RAST.CDS.2841) or Carnobacterium_maltaromaticum_A39_bc83__testmultiplegenomes.RAST.CDS.2444.
- L-alanyl-L-glutamine + H2O <-> L-alanine + L-glutamine in the cytosol. Hydrolysis of L-alanyl-L-glutamine, encoded by (Carnobacterium_maltaromaticum_A39_bc83__testmultiplegenomes.RAST.CDS.902 or Carnobacterium_maltaromaticum_A39_bc83__testmultiplegenomes.RAST.CDS.2841) or Carnobacterium_maltaromaticum_A39_bc83__testmultiplegenomes.RAST.CDS.2444.
- L-alanyl-L-glutamate + H2O <-> L-alanine + L-glutamate in the cytosol. Hydrolysis of L-alanyl-L-glutamate, encoded by (Carnobacterium_maltaromaticum_A39_bc83__testmultiplegenomes.RAST.CDS.2841 or Carnobacterium_maltaromaticum_A39_bc83__testmultiplegenomes.RAST.CDS.902) or Carnobacterium_maltaromaticum_A39_bc83__testmultiplegenomes.RAST.CDS.2444.
- L-alanylglycine + H2O <-> L-alanine + Glycine in the cytosol. Hydrolysis of L-alanylglycine, encoded by (Carnobacterium_maltaromaticum_A39_bc83__testmultiplegenomes.RAST.CDS.2841 or Carnobacterium_maltaromaticum_A39_bc83__testmultiplegenomes.RAST.CDS.902) or Carnobacterium_maltaromaticum_A39_bc83__testmultiplegenomes.RAST.CDS.2444.
- L-alanyl-L-histidine + H2O <-> L-alanine + L-histidine in the cytosol. Hydrolysis of L-alanyl-L-histidine, encoded by (Carnobacterium_maltaromaticum_A39_bc83__testmultiplegenomes.RAST.CDS.902 or Carnobacterium_maltaromaticum_A39_bc83__testmultiplegenomes.RAST.CDS.2841) or Carnobacterium_maltaromaticum_A39_bc83__testmultiplegenomes.RAST.CDS.2444.
- L-alanyl-L-leucine + H2O <-> L-alanine + L-leucine in the cytosol. Hydrolysis of L-alanyl-L-leucine, encoded by (Carnobacterium_maltaromaticum_A39_bc83__testmultiplegenomes.RAST.CDS.2841 or Carnobacterium_maltaromaticum_A39_bc83__testmultiplegenomes.RAST.CDS.902) or Carnobacterium_maltaromaticum_A39_bc83__testmultiplegenomes.RAST.CDS.2444.
- L-alanyl-L-threonine + H2O <-> L-alanine + L-threonine in the cytosol. Hydrolysis of L-alanyl-L-threonine, encoded by (Carnobacterium_maltaromaticum_A39_bc83__testmultiplegenomes.RAST.CDS.2841 or Carnobacterium_maltaromaticum_A39_bc83__testmultiplegenomes.RAST.CDS.902) or Carnobacterium_maltaromaticum_A39_bc83__testmultiplegenomes.RAST.CDS.2444.
- H2O + L-methionyl-L-alanine <-> L-alanine + L-methionine in the cytosol. Hydrolysis of L-methionyl-L-alanine, encoded by (Carnobacterium_maltaromaticum_A39_bc83__testmultiplegenomes.RAST.CDS.2841 or Carnobacterium_maltaromaticum_A39_bc83__testmultiplegenomes.RAST.CDS.902) or Carnobacterium_maltaromaticum_A39_bc83__testmultiplegenomes.RAST.CDS.2444.
- Glycyl-L-methionine + H2O <-> Glycine + L-methionine in the cytosol. Hydrolysis of Glycyl-L-methionine, encoded by (Carnobacterium_maltaromaticum_A39_bc83__testmultiplegenomes.RAST.CDS.2841 or Carnobacterium_maltaromaticum_A39_bc83__testmultiplegenomes.RAST.CDS.902) or Carnobacterium_maltaromaticum_A39_bc83__testmultiplegenomes.RAST.CDS.2444.
- Glycyl-L-asparagine + H2O <-> L-asparagine + Glycine in the cytosol. Hydrolysis of Glycyl-L-asparagine, encoded by (Carnobacterium_maltaromaticum_A39_bc83__testmultiplegenomes.RAST.CDS.902 or Carnobacterium_maltaromaticum_A39_bc83__testmultiplegenomes.RAST.CDS.2841) or Carnobacterium_maltaromaticum_A39_bc83__testmultiplegenomes.RAST.CDS.2444.
- Glycyl-L-aspartate + H2O <-> L-aspartate + Glycine in the cytosol. Hydrolysis of Glycyl-L-aspartate, encoded by (Carnobacterium_maltaromaticum_A39_bc83__testmultiplegenomes.RAST.CDS.902 or Carnobacterium_maltaromaticum_A39_bc83__testmultiplegenomes.RAST.CDS.2841) or Carnobacterium_maltaromaticum_A39_bc83__testmultiplegenomes.RAST.CDS.2444.
- Glycyl-L-glutamine + H2O <-> L-glutamine + Glycine in the cytosol. Hydrolysis of Glycyl-L-glutamine, encoded by (Carnobacterium_maltaromaticum_A39_bc83__testmultiplegenomes.RAST.CDS.902 or Carnobacterium_maltaromaticum_A39_bc83__testmultiplegenomes.RAST.CDS.2841) or Carnobacterium_maltaromaticum_A39_bc83__testmultiplegenomes.RAST.CDS.2444.
- Glycyl-L-glutamate + H2O <-> L-glutamate + Glycine in the cytosol. Hydrolysis of Glycyl-L-glutamate, encoded by (Carnobacterium_maltaromaticum_A39_bc83__testmultiplegenomes.RAST.CDS.902 or Carnobacterium_maltaromaticum_A39_bc83__testmultiplegenomes.RAST.CDS.2841) or Carnobacterium_maltaromaticum_A39_bc83__testmultiplegenomes.RAST.CDS.2444.
- Glycylleucine + H2O <-> Glycine + L-leucine in the cytosol. Hydrolysis of Glycylleucine (EC 3.4.11.2), encoded by (Carnobacterium_maltaromaticum_A39_bc83__testmultiplegenomes.RAST.CDS.2841 or Carnobacterium_maltaromaticum_A39_bc83__testmultiplegenomes.RAST.CDS.902) or Carnobacterium_maltaromaticum_A39_bc83__testmultiplegenomes.RAST.CDS.2444.
- Glycylphenylalanine + H2O <-> Glycine + L-phenylalanine in the cytosol. Hydrolysis of Glycylphenylalanine (EC 3.4.11.2, 3.4.13), encoded by (Carnobacterium_maltaromaticum_A39_bc83__testmultiplegenomes.RAST.CDS.2841 or Carnobacterium_maltaromaticum_A39_bc83__testmultiplegenomes.RAST.CDS.902) or Carnobacterium_maltaromaticum_A39_bc83__testmultiplegenomes.RAST.CDS.2444.
- Glycylproline + H2O <-> Glycine + L-proline in the cytosol. Hydrolysis of Prolylglycine (EC 3.4.13.18), encoded by (Carnobacterium_maltaromaticum_A39_bc83__testmultiplegenomes.RAST.CDS.2841 or Carnobacterium_maltaromaticum_A39_bc83__testmultiplegenomes.RAST.CDS.902) or Carnobacterium_maltaromaticum_A39_bc83__testmultiplegenomes.RAST.CDS.2444.
- Glycyl-L-tyrosine + H2O <-> Glycine + L-tyrosine in the cytosol. Hydrolysis of Glycyl-L-tyrosine, encoded by (Carnobacterium_maltaromaticum_A39_bc83__testmultiplegenomes.RAST.CDS.2841 or Carnobacterium_maltaromaticum_A39_bc83__testmultiplegenomes.RAST.CDS.902) or Carnobacterium_maltaromaticum_A39_bc83__testmultiplegenomes.RAST.CDS.2444.
- Gly-Cys + H2O -> L-cysteine + Glycine in the cytosol. Gly-Cys aminopeptidase, encoded by (Carnobacterium_maltaromaticum_A39_bc83__testmultiplegenomes.RAST.CDS.2841 or Carnobacterium_maltaromaticum_A39_bc83__testmultiplegenomes.RAST.CDS.902) or Carnobacterium_maltaromaticum_A39_bc83__testmultiplegenomes.RAST.CDS.2444.

Genes: Carnobacterium_maltaromaticum_A39_bc83__testmultiplegenomes.RAST.CDS.902, Carnobacterium_maltaromaticum_A39_bc83__testmultiplegenomes.RAST.CDS.2841, Carnobacterium_maltaromaticum_A39_bc83__testmultiplegenomes.RAST.CDS.2444

Subsystem: Peptide metabolism